A KEGG organism pathway
Organism: Rhodococcus sp. RCBS9 (Prokaryotes > Bacteria > Actinomycetota > Rhodococcus)
The steps and any description are KEGG's general ones. This genome's genes are matched to them by orthology.
Only part of this genome's gene assignments is listed here.

[Reactions]
* Sulfate => Adenylyl sulfate. ATP + Sulfate <=> Diphosphate + Adenylyl sulfate (R00529, EC 2.7.7.4). Catalysed by bifunctional enzyme CysN/CysC: cysC (P0M12_01755), cysC (P0M12_12775), cysN (P0M12_20625).
* (2S,4S)-4-Hydroxy-2,3,4,5-tetrahydrodipicolinate => 2,3,4,5-Tetrahydrodipicolinate. 2,3,4,5-Tetrahydrodipicolinate + NAD+ + H2O <=> (2S,4S)-4-Hydroxy-2,3,4,5-tetrahydrodipicolinate + NADH + H+ (R04198, EC 1.17.1.8). Catalysed by 4-hydroxy-tetrahydrodipicolinate reductase: dapB (P0M12_25335).
* (2S,4S)-4-Hydroxy-2,3,4,5-tetrahydrodipicolinate => 2,3,4,5-Tetrahydrodipicolinate. 2,3,4,5-Tetrahydrodipicolinate + NADP+ + H2O <=> (2S,4S)-4-Hydroxy-2,3,4,5-tetrahydrodipicolinate + NADPH + H+ (R04199, EC 1.17.1.8). Catalysed by 4-hydroxy-tetrahydrodipicolinate reductase: dapB.

Name of this pathway: Monobactam biosynthesis - Rhodococcus sp. RCBS9
KEGG pathway rhrc00261
Class: Metabolism > Biosynthesis of other secondary metabolites
